Starch and sucrose metabolism in Chryseobacterium indologenes
Subsystem of 253.52 (emmamglass/ProbioticsAndWomensHealth), a genome-scale metabolic model of Chryseobacterium indologenes. It holds 11 reactions and 18 genes.
The model file names no subsystems; reactions are grouped by the subsystem or pathway that their identifiers have in BiGG, VMH, KEGG or MetaCyc, so a group may be only a fragment of its pathway.
Identifiers like pfu:PF1108 are KEGG genes, often of other species, which seem to stand in for this genome's matching genes.

1. 1,4-alpha-D-Glucan:orthophosphate alpha-D-glucosyltransferase, EC 2.4.1.1
   Glucose-1-phosphate + Amylose <-> Starch + Phosphate  (cytosol)
   Genes: pfu:PF1108 or cio:CEQ15_22480 or cio:CEQ15_20865

2. beta-D-Glucose 1-phosphate 1,6-phosphomutase, EC 5.4.2.6
   beta-D-Glucose 1-phosphate <-> beta-D-Glucose 6-phosphate  (cytosol)
   Genes: sphz:E3D81_02280 or cio:CEQ15_13270

3. D-Glucoside glucohydrolase, EC 3.2.1.21
   D-Glucoside + H2O <-> D-Glucose + ROH  (cytosol)
   Genes: mfol:DXT68_14260 or bis:DXK01_002960 or cio:CEQ15_11110 or salh:HMF8227_00894 or cio:CEQ15_09985 or cja:CJA_1140

4. Alpha,Alpha-Trehalase (Vacuolar), EC 3.2.1.28
   H2O + TRHL <-> 2 D-Glucose  (cytosol)
   Genes: cio:CEQ15_14605

5. Cellobiose Glucohydrolase, EC 3.2.1.21
   CELB + H2O <-> 2 beta-D-Glucose  (cytosol)
   Genes: mfol:DXT68_14260 or bis:DXK01_002960 or cio:CEQ15_11110 or salh:HMF8227_00894 or cio:CEQ15_09985 or cja:CJA_1140

6. Adenosine Diphosphate Glucose Pyrophosphorylase, EC 2.7.7.27
   ATP + Glucose-1-phosphate -> ADPglucose + PPi  (cytosol)
   Genes: cio:CEQ15_07835

7. Udp-Glucose:D-Fructose-6-Phosphate 2-Alpha-D-Glucosyltransferase, EC 2.4.1.14
   UDP-glucose + 6-O-phosphonato-beta-D-fructofuranose <-> 6-Phosphosucrose + UDP  (cytosol)
   Genes: hmar:HVMH_0656

8. UDP glucuronic epimerase, EC 5.1.3.6
   UDPglucuronate <-> UDPgalacturonate  (cytosol)
   Genes: cio:CEQ15_17580 or deo:CAY53_10930

9. maltose glucohydrolase, EC 3.2.1.20
   Maltose + H2O <-> 2 ALPHA-D-GLUCOSE  (cytosol)
   Genes: laci:CW733_16145

10. Alpha,Alpha-Trehalose:Orthophosphate Beta-D-Glucosyltransferase, EC 2.4.1.64
   beta-D-Glucose 1-phosphate + ALPHA-D-GLUCOSE -> TRHL + Phosphate  (cytosol)
   Genes: bfi:CIY_02100

11. R06088, EC 3.2.1.20, 3.2.1.26, 3.2.1.48
   H2O + Sucrose <-> FRUCTOSE + ALPHA-D-GLUCOSE  (cytosol)
   Genes: laci:CW733_16145